Mycobacterium tuberculosis iNJ661v (igemuoftATG/fba-database): Purine Metabolism
Organism: Mycobacterium tuberculosis
49 reactions and 59 genes.

1. Adenosine deaminase (ADA), EC 3.5.4.4
   H2O + Adenosine + H → Inosine + Ammonium  (cytosol)
   Genes: add [Rv3313c]

2. Inosine hydrolase (INSH), EC 3.2.2.1, 3.2.2.2, 3.2.2.8
   H2O + Inosine → D-Ribose + Hypoxanthine  (cytosol)
   Genes: iunH [Rv3393]

3. hypoxanthine phosphoribosyltransferase Hypoxanthine (HXPRT), EC 2.4.2.8
   Hypoxanthine + 5-Phospho-alpha-D-ribose-1-diphosphate → Diphosphate + IMP  (cytosol)
   Genes: hpt [Rv3624c]

4. adenylosuccinate synthase (ADSS), EC 6.3.4.4
   L-Aspartate + GTP + IMP → GDP + 2 H + Phosphate + N6-1-2-Dicarboxyethyl-AMP  (cytosol)
   Genes: purA [Rv0357c]

5. adenylsuccinate lyase (ADSL1r), EC 4.3.2.2
   N6-1-2-Dicarboxyethyl-AMP ⇌ Fumarate + AMP  (cytosol)
   Genes: purB [Rv0777]  or  purB [Rv0777]  or  purB [Rv0777]  or  purB [Rv0777]

6. adenylosuccinate lyase (ADSL2r), EC 4.3.2.2
   S-2-5-Amino-1-5-phospho-D-ribosyl-imidazole-4-carboxamidosuccinate ⇌ Fumarate + 5-Amino-1-5-Phospho-D-ribosyl-imidazole-4-carboxamide  (cytosol)
   Genes: purB [Rv0777]  or  purB [Rv0777]  or  purB [Rv0777]  or  purB [Rv0777]

7. phosphoribosylaminoimidazolecarboxamide formyltransferase (AICART), EC 2.1.2.3
   5-Amino-1-5-Phospho-D-ribosyl-imidazole-4-carboxamide + 10-Formyltetrahydrofolate ⇌ 5-Formamido-1-5-phospho-D-ribosyl-imidazole-4-carboxamide + 5-6-7-8-Tetrahydrofolate  (cytosol)
   Genes: purH [Rv0957]

8. phosphoribosylaminoimidazolecarboxamide formyltransferase 2 (AICART2), EC 6.3.4.23
   ATP + 5-Amino-1-5-Phospho-D-ribosyl-imidazole-4-carboxamide + Formate ⇌ ADP + 5-Formamido-1-5-phospho-D-ribosyl-imidazole-4-carboxamide + Phosphate  (cytosol)

9. IMP cyclohydrolase (IMPC), EC 2.1.2.3, 3.5.4.10
   H2O + IMP ⇌ 5-Formamido-1-5-phospho-D-ribosyl-imidazole-4-carboxamide  (cytosol)
   Genes: purH [Rv0957]

10. phosphoribosylglycinamide formyltransferase (GARFT), EC 2.1.2.2
   N1-5-Phospho-D-ribosyl-glycinamide + 10-Formyltetrahydrofolate ⇌ N2-Formyl-N1-5-phospho-D-ribosyl-glycinamide + 5-6-7-8-Tetrahydrofolate + H  (cytosol)
   Genes: purN [Rv0956]  or  purT [Rv0389]

11. phosphoribosylformylglycinamidine synthase (PRFGS), EC 6.3.5.3
   H2O + L-Glutamine + N2-Formyl-N1-5-phospho-D-ribosyl-glycinamide + ATP → L-Glutamate + H + ADP + 2-Formamido-N1-5-phospho-D-ribosyl-acetamidine + Phosphate  (cytosol)
   Genes: purQ [Rv0788]  and  purL [Rv0803]

12. phosphoribosylaminoimidazole synthase (PRAIS), EC 6.3.3.1
   ATP + 2-Formamido-N1-5-phospho-D-ribosyl-acetamidine → 5-amino-1-5-phospho-D-ribosyl-imidazole + 2 H + ADP + Phosphate  (cytosol)
   Genes: purM [Rv0809]

13. phosphoribosylaminoimidazole carboxylase (AIRCr), EC 4.1.1.21
   5-amino-1-5-phospho-D-ribosyl-imidazole + CO2 ⇌ H + 5-amino-1-5-phospho-D-ribosyl-imidazole-4-carboxylate  (cytosol)
   Genes: (pmmA [Rv3257c]  and  purK [Rv3276c])  or  (purE [Rv3275c]  and  purK [Rv3276c])

14. phosphoribosylaminoimidazolesuccinocarboxamide synthase (PRASCS)
   L-Aspartate + ATP + 5-amino-1-5-phospho-D-ribosyl-imidazole-4-carboxylate ⇌ S-2-5-Amino-1-5-phospho-D-ribosyl-imidazole-4-carboxamidosuccinate + H + ADP + Phosphate  (cytosol)
   Genes: purC [Rv0780]

15. IMP dehydrogenase (IMPD), EC 1.1.1.205
   H2O + Nicotinamide-adenine-dinucleotide + IMP → Xanthosine-5-phosphate + H + Nicotinamide-adenine-dinucleotide-reduced  (cytosol)
   Genes: guaB1 [Rv1843c]  and  guaB3 [Rv3410c]  and  guaB2 [Rv3411c]

16. GMP synthase (GMPS2), EC 6.3.5.2
   Xanthosine-5-phosphate + H2O + L-Glutamine + ATP → GMP + L-Glutamate + Diphosphate + 2 H + AMP  (cytosol)
   Genes: guaA [Rv3396c]

17. guanylate kinase GMPATP (GK1), EC 2.7.4.8
   GMP + ATP ⇌ GDP + ADP  (cytosol)
   Genes: gmk [Rv1389]

18. purine nucleoside phosphorylase Inosine (PUNP5), EC 2.4.2.1, 2.4.2.15
   Phosphate + Inosine ⇌ Hypoxanthine + alpha-D-Ribose-1-phosphate  (cytosol)
   Genes: deoD [Rv3307]

19. purine nucleoside phosphorylase Deoxyinosine (PUNP6), EC 2.4.2.1, 2.4.2.4
   Deoxyinosine + Phosphate ⇌ 2-Deoxy-D-ribose-1-phosphate + Hypoxanthine  (cytosol)
   Genes: deoD [Rv3307]

20. purine nucleoside phosphorylase Deoxyadenosine (PUNP2), EC 2.4.2.1
   Deoxyadenosine + Phosphate ⇌ 2-Deoxy-D-ribose-1-phosphate + Adenine  (cytosol)
   Genes: deoD [Rv3307]

21. purine nucleoside phosphorylase Deoxyguanosine (PUNP4), EC 2.4.2.1, 2.4.2.4
   Deoxyguanosine + Phosphate ⇌ 2-Deoxy-D-ribose-1-phosphate + Guanine  (cytosol)
   Genes: deoD [Rv3307]

22. thymidine phosphorylase (TMDPP), EC 2.4.2.2, 2.4.2.4
   Phosphate + Thymidine ⇌ 2-Deoxy-D-ribose-1-phosphate + Thymine  (cytosol)
   Genes: deoA [Rv3314c]

23. purine nucleoside phosphorylase Guanosine (PUNP3), EC 2.4.2.1, 2.4.2.15
   Phosphate + Guanosine ⇌ Guanine + alpha-D-Ribose-1-phosphate  (cytosol)
   Genes: deoD [Rv3307]

24. purine nucleoside phosphorylase Adenosine (PUNP1), EC 2.4.2.1
   Adenosine + Phosphate ⇌ Adenine + alpha-D-Ribose-1-phosphate  (cytosol)
   Genes: deoD [Rv3307]

25. adenine phosphoribosyltransferase (ADPT), EC 2.4.2.7, 2.4.2.8
   Adenine + 5-Phospho-alpha-D-ribose-1-diphosphate → Diphosphate + AMP  (cytosol)
   Genes: apt [Rv2584c]

26. purine nucleoside phosphorylase Xanthosine (PUNP7), EC 2.4.2.-, 2.4.2.1
   Phosphate + Xanthosine ⇌ Xanthine + alpha-D-Ribose-1-phosphate  (cytosol)
   Genes: deoD [Rv3307]

27. adenylate kinase (ADK1), EC 2.7.4.3
   AMP + ATP ⇌ 2 ADP  (cytosol)
   Genes: adk [Rv0733]

28. adenylate cyclase (ADNCYC), EC 4.6.1.1
   ATP → Diphosphate + cAMP  (cytosol)
   Genes: ((Rv1318c  and  Rv1319c  and  Rv1320c)  or  cya [Rv1625c]  or  Rv1647  or  Rv1264)  or  Rv2435c

29. 3 5 cyclic nucleotide phosphodiesterase (PDE1), EC 3.1.4.17, 3.1.4.53
   H2O + cAMP → AMP + H  (cytosol)
   Genes: Rv0805

30. ATP synthase four protons for one ATP (ATPS4r), EC 3.6.3.14
   4 H [extracellular space] + ADP [cytosol] + Phosphate [cytosol] ⇌ H2O [cytosol] + ATP [cytosol] + 3 H [cytosol]
   Genes: atpB [Rv1304]  and  atpE [Rv1305]  and  atpF [Rv1306]  and  atpH [Rv1307]  and  atpA [Rv1308]  and  atpG [Rv1309]  and  atpD [Rv1310]  and  atpC [Rv1311]

31. cytochrome c oxidase 2 protons (CYO1b)
   2 Ferrocytochrome-c + 0.5 O2 → H2O + 2 Ferricytochrome-c  (cytosol)
   Genes: Rv1451  and  ctaE [Rv2193]  and  ctaC [Rv2200c]  and  ctaD [Rv3043c] Closed in the default model.

32. deoxyguanylate kinase dGMPATP (DGK1), EC 2.7.4.12, 2.7.4.13, 2.7.4.8
   dGMP + ATP ⇌ dGDP + ADP  (cytosol)
   Genes: gmk [Rv1389]

33. glutamine phosphoribosyldiphosphate amidotransferase (GLUPRT), EC 2.4.2.14
   H2O + L-Glutamine + 5-Phospho-alpha-D-ribose-1-diphosphate → 5-Phospho-beta-D-ribosylamine + L-Glutamate + Diphosphate  (cytosol)
   Genes: hisH [Rv1602]  or  purF [Rv0808]

34. phosphoribosylglycinamide synthase (PRAGSr), EC 6.3.4.13
   5-Phospho-beta-D-ribosylamine + ATP + Glycine ⇌ H + ADP + N1-5-Phospho-D-ribosyl-glycinamide + Phosphate  (cytosol)
   Genes: purD [Rv0772]

35. GTP diphosphokinase (GTPDPK), EC 2.7.6.5
   GTP + ATP → Guanosine-3-diphosphate-5-triphosphate + AMP + H  (cytosol)
   Genes: relA [Rv2583c]

36. GTP diphosphohydrolase (GTPH1), EC 3.6.1.5
   2 H2O + GTP → GMP + 2 Phosphate + 2 H  (cytosol)
   Genes: relA [Rv2583c]

37. guanylate cyclase (GUACYC), EC 4.6.1.1, 4.6.1.2
   GTP → Diphosphate + 3-5-Cyclic-GMP  (cytosol)
   Genes: Rv2435c

38. 3 5 cyclic nucleotide phosphodiesterase (PDE4), EC 3.1.4.17, 3.1.4.35
   H2O + 3-5-Cyclic-GMP → GMP + H  (cytosol)
   Genes: Rv0805

39. Nucleoside triphosphate tripolyhydrolase (NTPTP1), EC 3.1.5.1
   H2O + dGTP ⇌ Deoxyguanosine + Inorganic-triphosphate  (cytosol)
   Genes: dgt [Rv2344c]

40. adenylate kinase Inorganic triphosphate (ADK2), EC 2.7.4.3
   Inorganic-triphosphate + AMP ⇌ Diphosphate + ADP  (cytosol)
   Genes: adk [Rv0733]

41. Nucleoside triphosphate tripolyhydrolase (NTPTP2)
   H2O + GTP → Inorganic-triphosphate + Guanosine  (cytosol)
   Genes: dgt [Rv2344c]

42. polyphosphate kinase (PPK2)
   Diphosphate + ATP → Inorganic-triphosphate + ADP  (cytosol)
   Genes: ppk1 [Rv2984]

43. ribonucleoside diphosphate reductase ADP (RNDR1), EC 1.17.4.1
   Reduced-thioredoxin + ADP → dADP + Oxidized-thioredoxin + H2O  (cytosol)
   Genes: nrdZ [Rv0570]  and  nrdF1 [Rv1981c]

44. ribonucleoside diphosphate reductase GDP (RNDR2), EC 1.17.4.1
   GDP + Reduced-thioredoxin → Oxidized-thioredoxin + H2O + dGDP  (cytosol)
   Genes: (nrdF2 [Rv3048c]  and  nrdE [Rv3051c])  or  (nrdF2 [Rv3048c]  and  nrdE [Rv3051c])

45. ribonucleoside diphosphate reductase CDP (RNDR3), EC 1.17.4.1
   CDP + Reduced-thioredoxin → Oxidized-thioredoxin + H2O + dCDP  (cytosol)
   Genes: (nrdF2 [Rv3048c]  and  nrdE [Rv3051c])  or  (nrdF2 [Rv3048c]  and  nrdE [Rv3051c])

46. ribonucleoside diphosphate reductase UDP (RNDR4), EC 1.17.4.1
   UDP + Reduced-thioredoxin → Oxidized-thioredoxin + dUDP + H2O  (cytosol)
   Genes: nrdZ [Rv0570]  and  nrdF1 [Rv1981c]

47. sulfate adenylyltransferase (SADT), EC 2.7.7.4
   Sulfate + H + ATP → Diphosphate + Adenosine-5-phosphosulfate  (cytosol)
   Genes: cysD [Rv1285]  and  Rv1286

48. adenylyl sulfate kinase (ADSK), EC 2.7.1.25
   ATP + Adenosine-5-phosphosulfate → ADP + 3-Phosphoadenylyl-sulfate + H  (cytosol)
   Genes: cysD [Rv1285]  and  Rv1286

49. urease (UREA), EC 3.5.1.5
   H2O + Urea + 2 H → CO2 + 2 Ammonium  (cytosol)
   Genes: ureA [Rv1848]  and  ureB [Rv1849]  and  ureC [Rv1850]